Riboflavin metabolism in Akkermansia sp. UBA7090
Subsystem of 1945966.0 (lanl/friendlyNets), a genome-scale metabolic model of Akkermansia sp. UBA7090. It holds 11 reactions and 5 genes.
The model file names no subsystems; reactions are grouped by the subsystem or pathway that their identifiers have in BiGG, VMH, KEGG or MetaCyc, so a group may be only a fragment of its pathway.

1. D-ribulose 5-phosphate formate-lyase (L-3,4-dihydroxybutan-2-one 4-phosphate-forming) (rxn05040_c0), EC 4.1.99.12
   D-Ribulose5-phosphate -> Formate + 3-4-dihydroxy-2-butanone4-phosphate + H+  (cytosol)
   Genes: WP_215435167.1

2. 5-amino-6-(D-ribitylamino)uracil butanedionetransferase (rxn03080_c0), EC 2.5.1.78
   4--1-D-Ribitylamino-5-aminouracil + 3-4-dihydroxy-2-butanone4-phosphate -> 6-7-Dimethyl-8--1-D-ribityllumazine + 2 H2O + Phosphate + H+  (cytosol)
   Genes: WP_067573927.1

3. 6,7-Dimethyl-8-(1-D-ribityl)lumazine:6,7-dimethyl-8-(1-D-ribityl)lumazine 2,3-butanediyltransferase (rxn00048_c0), EC 2.5.1.9
   H+ + 2 6-7-Dimethyl-8--1-D-ribityllumazine -> Riboflavin + 4--1-D-Ribitylamino-5-aminouracil  (cytosol)
   Genes: WP_215434988.1

4. ATP:riboflavin 5'-phosphotransferase (rxn00392_c0), EC 2.7.1.26
   Riboflavin + ATP -> FMN + ADP + H+  (cytosol)
   Genes: WP_215435525.1

5. ATP:FMN adenylyltransferase (rxn00122_c0), EC 2.7.7.2
   ATP + FMN -> PPi + FAD  (cytosol)
   Genes: WP_215435525.1

6. GTP 7,8-8,9-dihydrolase (diphosphate-forming) (rxn00300_c0), EC 3.5.4.25
   3 H2O + GTP -> 2,5-Diamino-6-(5'-phosphoribosylamino)-4-pyrimidineone + PPi + Formate + 3 H+  (cytosol)
   Genes: WP_215435167.1

7. 2,5-Diamino-6-hydroxy-4-(5-phosphoribosylamino)-pyrimidine 2-aminohydrolase (rxn02475_c0), EC 3.5.4.26
   H2O + H+ + 2,5-Diamino-6-(5'-phosphoribosylamino)-4-pyrimidineone -> 5-Amino-6--5-phosphoribosylaminouracil + NH3  (cytosol)
   Genes: WP_215435589.1

8. 5-amino-6-(5-phosphoribitylamino)uracil:NADP+ 1'-oxidoreductase (rxn02474_c0), EC 1.1.1.193
   5-Amino-6--5-phosphoribitylaminouracil + NADP <-> NADPH + H+ + 5-Amino-6--5-phosphoribosylaminouracil  (cytosol)
   Genes: WP_215435589.1

9. 2,5-diamino-6-(5-phospho-D-ribitylamino)pyrimidin-4(3H)-one:NAD+ 1'-oxidoreductase (rxn10504_c0), EC 1.1.1.302
   NADH + H+ + 2,5-Diamino-6-(5'-phosphoribosylamino)-4-pyrimidineone -> NAD + 2,5-diamino-6-ribitylamino-4(3H)-pyrimidinone 5'-phosphate  (cytosol)

10. 2,5-diamino-6-ribitylamino-4(3H)-pyrimidinone 5'-phosphate deaminase (rxn10506_c0), EC 3.5.4.-
   2,5-diamino-6-ribitylamino-4(3H)-pyrimidinone 5'-phosphate + H2O + H+ -> NH3 + 5-Amino-6--5-phosphoribitylaminouracil  (cytosol)
   Genes: WP_215435589.1

11. pyrimidine phosphatase (rxn05039_c0), EC 3.1.3.-, 3.1.3.104
   H2O + 5-Amino-6--5-phosphoribitylaminouracil -> Phosphate + 4--1-D-Ribitylamino-5-aminouracil  (cytosol)

Genes: WP_215435167.1, WP_215435525.1, WP_067573927.1, WP_215434988.1, WP_215435589.1